Ruminiclostridium_2 (cgj-tang/MAMBO_MCMC_run): Exchange and demand reactions
Organism: an organism or community that the file does not name
97 reactions.

Boundary reactions, extracellular_0, both ways: met-L-ala-L; Ala-Leu; Thyminose; Mg; Gly-Cys; Vitamin B12; Phosphate; Gly-Tyr; Dulcose; H+; K+; Cys-Gly; ala-L-glu-L; D-Glucose; gly-asp-L; D-Fructose; Salicin; Ala-His; Gly-Leu; D-Ribose; ala-L-asp-L; D-Mannitol; Sorbitol; Ala-Gln; L-Valine; L-Arabinose; HYXN; Fe2+; Cl-; BIOT; gly-glu-L; Mn2+; GLUM; Zn2+; Melibiose; PPi; Gly-Gln; L-Isoleucine; gly-asn-L; Cd2+; Hg2+; Sulfate; L-Lactate; L-alanylglycine; N-Acetyl-D-glucosamine; Cbl; Na+; Gly-Met; Uracil; Xylose; Cu2+; Pb; Co2+; TRHL; D-Mannose; Sucrose; Maltose; Gly-Phe; Urea; Vitamin B12r; ala-L-Thr-L; gly-pro-L; Ursin; Riboflavin; L-Leucine; fe3; H2O; CO2; O2; Nitrite; L-Arginine; CoA; Citrate; Ca2+; octadecenoate; Folate; NADP; Menaquinone 7; Deoxyinosine; L-Lysine; ocdca; Deoxyguanosine; Agmatine; Deoxycytidine; 4-Hydroxybenzoate; CMP; GTP; N2; L-Tryptophan; Cobinamide; TTP; L-Proline; Thiamin; Spermidine.

Boundary reactions, cytosol_0, both ways: glycogen(n-1); S-Adenosyl-4-methylthio-2-oxobutanoate; Biomass.